A KEGG organism pathway
Organism: Rhodococcus sp. M8-35 (Prokaryotes > Bacteria > Actinomycetota > Rhodococcus)
The steps and any description are KEGG's general ones. This genome's genes are matched to them by orthology.
Only part of this genome's gene assignments is listed here.

[Reactions]
Uroporphyrinogen III => Precorrin 2. 2 S-Adenosyl-L-methionine + Uroporphyrinogen III <=> 2 S-Adenosyl-L-homocysteine + Precorrin 2 (R03194, EC 2.1.1.107). Catalysed by uroporphyrin-III C-methyltransferase / precorrin-2 dehydrogenase / sirohydrochlorin ferrochelatase: cobA (QWU03_01975).
Precorrin 2 => Sirohydrochlorin. Precorrin 2 + NAD+ <=> Sirohydrochlorin + NADH + H+ (R03947, EC 1.3.1.76). Catalysed by uroporphyrin-III C-methyltransferase / precorrin-2 dehydrogenase / sirohydrochlorin ferrochelatase: cobA.
L-Glutamate => L-Glutamyl-tRNA(Glu). tRNA(Glu) + L-Glutamate + ATP <=> L-Glutamyl-tRNA(Glu) + Diphosphate + AMP (R05578, EC 6.1.1.17). Catalysed by glutamyl-tRNA synthetase: gltX (QWU03_06705), gluQRS (QWU03_19910).
5-Aminolevulinate => Porphobilinogen. 2 5-Aminolevulinate <=> Porphobilinogen + 2 H2O (R00036, EC 4.2.1.24). Catalysed by porphobilinogen synthase: hemB (QWU03_09690).
Uroporphyrinogen III => Coproporphyrinogen III. Uroporphyrinogen III <=> Coproporphyrinogen III + 4 CO2 (R03197, EC 4.1.1.37). Catalysed by uroporphyrinogen decarboxylase: hemE (QWU03_02705).
Sirohydrochlorin => Siroheme. Siroheme + 2 H+ <=> Fe2+ + Sirohydrochlorin (R02864, EC 4.99.1.4). Catalysed by uroporphyrin-III C-methyltransferase / precorrin-2 dehydrogenase / sirohydrochlorin ferrochelatase: cobA.
Uroporphyrinogen I => Coproporphyrinogen I. Uroporphyrinogen I <=> Coproporphyrinogen I + 4 CO2 (R04972, EC 4.1.1.37). Catalysed by uroporphyrinogen decarboxylase: hemE.

This pathway is Porphyrin metabolism - Rhodococcus sp. M8-35.
KEGG pathway rhmz00860
Class: Metabolism > Metabolism of cofactors and vitamins
